One subsystem of KBase model GCF_000013285.1, a genome-scale metabolic model of Clostridium perfringens ATCC 13124: 15 reactions and 16 genes.
The model file names no subsystems; reactions are grouped by the subsystem or pathway that their identifiers have in BiGG, VMH, KEGG or MetaCyc, so a group may be only a fragment of its pathway.

reaction | equation | compartment | EC | gene rule | PMID
ATP:oxaloacetate carboxy-lyase (transphosphorylating;phosphoenolpyruvate-forming) | ATP + Oxaloacetate -> ADP + CO2 + Phosphoenolpyruvate | cytosol | 4.1.1.49 | CPF_RS09275 | -
ATP:pyruvate 2-O-phosphotransferase | ATP + Pyruvate <-> ADP + Phosphoenolpyruvate + H+ | cytosol | 2.7.1.40 | CPF_RS01780 and CPF_RS11720 | -
2-phospho-D-glycerate hydro-lyase (phosphoenolpyruvate-forming) | 2-Phospho-D-glycerate <-> H2O + Phosphoenolpyruvate | cytosol | 4.2.1.11 | CPF_RS07320 | -
D-Glyceraldehyde-3-phosphate:NAD+ oxidoreductase(phosphorylating) | NAD + Phosphate + Glyceraldehyde3-phosphate <-> NADH + H+ + 1,3-Bisphospho-D-glycerate | cytosol | 1.2.1.12, 1.2.1.59 | CPF_RS07345 | -
ATP:3-phospho-D-glycerate 1-phosphotransferase | ATP + 3-Phosphoglycerate <-> ADP + 1,3-Bisphospho-D-glycerate | cytosol | 2.7.2.3 | CPF_RS07340 | -
3-Phospho-D-glyceroyl phosphate phosphohydrolase | H2O + 1,3-Bisphospho-D-glycerate -> Phosphate + H+ + 3-Phosphoglycerate | cytosol | 3.6.1.7 | CPF_RS10850 | -
2-Phospho-D-glycerate 2,3-phosphomutase | 2-Phospho-D-glycerate <-> 3-Phosphoglycerate | cytosol | 5.4.2.1, 5.4.2.11, 5.4.2.12 | CPF_RS07330 | -
(S)-Lactate:NAD+ oxidoreductase | NAD + L-Lactate <-> NADH + Pyruvate + H+ | cytosol | 1.1.1.27 | CPF_RS00535 | -
D-glyceraldehyde-3-phosphate aldose-ketose-isomerase | Glyceraldehyde3-phosphate <-> Glycerone-phosphate | cytosol | 5.3.1.1 | CPF_RS07335 | -
Ethanol:NAD+ oxidoreductase | NAD + Ethanol <-> NADH + H+ + Acetaldehyde | cytosol | 1.1.1.1, 1.1.1.71 | CPF_RS13960 and CPF_RS02260 | -
Acetaldehyde:NAD+ oxidoreductase | H2O + NAD + Acetaldehyde -> NADH + Acetate + 2 H+ | cytosol | 1.2.1.3, 1.2.1.5 | CPF_RS12740 | -
alpha-D-Glucose 6-phosphate ketol-isomerase | D-glucose-6-phosphate <-> beta-D-Glucose 6-phosphate | cytosol | 5.1.3.15, 5.3.1.9 | CPF_RS12445 | -
beta-D-Glucose 6-phosphate ketol-isomerase | beta-D-Glucose 6-phosphate <-> D-fructose-6-phosphate | cytosol | 5.3.1.9 | CPF_RS12445 | -
D-glucose 1-epimerase | D-Glucose <-> beta-D-Glucose | cytosol | 5.1.3.3 | CPF_RS07545 | -
D-glyceraldehyde 3-phosphate:NADP+ oxidoreductase | H2O + NADP + Glyceraldehyde3-phosphate -> NADPH + 2 H+ + 3-Phosphoglycerate | cytosol | 1.2.1.9 | CPF_RS13415 | -

Subsystem: Glycolysis / Gluconeogenesis